De Novo Triacylglycerol Biosynthesis TG(14:0/i-15:0/20:4(8Z,11Z,14Z,17Z)) (SMP0085466, PW086485)

Organism: Caenorhabditis elegans
Category: Metabolic

Description:
A triglyceride (TG, triacylglycerol, TAG, or triacylglyceride) is an ester derived from glycerol and three fatty acids. Triglycerides are the main constituents of body fat in humans and other animals, as well as vegetable fat (Wikipedia). De novo biosynthesis of triglycerides is also known as the phosphatidic acid pathway. All membrane-localized enzymes are coloured dark green in the image. First, dihydroxyacetone phosphate (or glycerone phosphate) from glycolysis is used by the cytoplasmic enzyme glycerol-3-phosphate dehydrogenase [NAD(+)] to synthesize sn-glycerol 3-phosphate. Second, the mitochondrial outer membrane enzyme glycerol-3-phosphate acyltransferase esterifies an acyl-group to the sn-1 position of sn-glycerol 3-phosphate to form 1-acyl-sn-glycerol 3-phosphate (lysophosphatidic acid or LPA). The next three steps are localized to the endoplasmic reticulum membrane. The enzyme 1-acyl-sn-glycerol-3-phosphate acyltransferase converts LPA into phosphatidic acid (1,2-diacyl-sn-glycerol 3-phosphate) by esterifying an acyl-group to the sn-2 position of the glycerol backbone. Next, phosphatidate phosphatase catalyzes the conversion of phosphatidic acid into diacylglycerol. Last, the enzyme diacylglycerol O-acyltransferase synthesizes triacylglycerol from diacylglycerol and a fatty acyl-CoA.

Proteins:
Probable glycerol-3-phosphate dehydrogenase 2 (gpdh-2, P34517); O-acyltransferase (mboa-2, Q9NCE1); LiPIN (Mammalian lipodystrophy associated) homolog (lpin-1, Q9XXT5); Putative 1-acyl-sn-glycerol-3-phosphate acyltransferase acl-1 (acl-1, Q93841); Probable glycerol-3-phosphate acyltransferase, mitochondrial (acl-6, Q22949)

Metabolites:
Coenzyme A; DG(14:0/i-15:0/0:0); Dihydroxyacetone phosphate; Eicosatetraenoyl-CoA; Glycerol 3-phosphate; Hydrogen Ion; Isopentadecanoyl-CoA; LPA(14:0/0:0); NAD; NADH; PA(14:0/i-15:0); Phosphate; TG(14:0/i-15:0/20:4(8Z,11Z,14Z,17Z)); Tetradecanoyl-CoA; Water

Steps:
1. NADH + Dihydroxyacetone phosphate + Hydrogen Ion => NAD + Glycerol 3-phosphate; enzyme: Glycerol-3-phosphate dehydrogenase [NAD(+)], cytoplasmic (gpdh-2)
2. Tetradecanoyl-CoA + Glycerol 3-phosphate => Coenzyme A + LPA(14:0/0:0); enzyme: Probable glycerol-3-phosphate acyltransferase, mitochondrial (acl-6)
3. Transport: LPA(14:0/0:0) [Mitochondrial Outer Membrane] => LPA(14:0/0:0) [Endoplasmic Reticulum Membrane]
4. Isopentadecanoyl-CoA + LPA(14:0/0:0) => Coenzyme A + PA(14:0/i-15:0); enzyme: Putative 1-acyl-sn-glycerol-3-phosphate acyltransferase acl-1 (acl-1)
5. Water + PA(14:0/i-15:0) => DG(14:0/i-15:0/0:0) + Phosphate; enzyme: LiPIN (Mammalian lipodystrophy associated) homolog (lpin-1)
6. DG(14:0/i-15:0/0:0) + Eicosatetraenoyl-CoA => Coenzyme A + TG(14:0/i-15:0/20:4(8Z,11Z,14Z,17Z)); enzyme: O-acyltransferase (mboa-2)

Linked pathways:
Glycolysis via Dihydroxyacetone phosphate